Reactions with no subsystem in Acinetobacter baumannii BZICU 2
Subsystem of AGORA2 Acinetobacter baumannii BZICU 2, a genome-scale metabolic model of Acinetobacter baumannii BZICU 2, version 2.01. It holds 19 reactions and 6 genes.

1. ATP synthase (four protons for one ATP), periplasmatic (ATPS4pp)
   ADP [cytosol] + 4 H+ [periplasm] + phosphate [cytosol] → ATP [cytosol] + H2O [cytosol] + 3 H+ [cytosol]

2. cytochrome oxidase bd (ubiquinol-8: 2 protons), periplasmatic (CYTBDpp)
   2 H+ [cytosol] + 0.5 O2 [cytosol] + Ubiquinol-8 [cytosol] → H2O [cytosol] + 2 H+ [periplasm] + Ubiquinone-8 [cytosol]

3. FMNH2-dependent monooxygenase (FDMO), EC 1.14.14.5
   Reduced FMN + Isethionic acid + O2 → FMN + glycolaldehyde + H2O + H+ + Sulfite  (cytosol)
   Genes: B312_RS0117895

4. FMNH2-dependent monooxygenase (methanesulfonate) (FDMO2), EC 1.14.14.34, 1.14.14.5, 1.14.14.
   Reduced FMN + methanesulfonate + O2 → formaldehyde + FMN + H2O + H+ + Sulfite  (cytosol)
   Genes: B312_RS0117895

5. FMNH2-dependent monooxygenase (ethanesulfonate) (FDMO3)
   ethanesulfonate + Reduced FMN + O2 → Acetaldehyde + FMN + H2O + H+ + Sulfite  (cytosol)
   Genes: B312_RS0117895

6. FMNH2-dependent monooxygenase (butanesulfonate) (FDMO4), EC 1.14.14.5
   butanesulfonate + Reduced FMN + O2 → Butanal + FMN + H2O + H+ + Sulfite  (cytosol)
   Genes: B312_RS0117895

7. FMN-dependent monooxygenase (hexanesulfonate) (FDMO5)
   Reduced FMN + hexanesulfonate + O2 → FMN + H2O + H+ + hexanal + Sulfite  (cytosol)
   Genes: B312_RS0117895

8. FMNH2-dependent monooxygenase (sulfoacetate) (FDMO6)
   Reduced FMN + O2 + sulfoacetate → FMN + glyoxylate + H2O + H+ + Sulfite  (cytosol)
   Genes: B312_RS0117895

9. ferredoxin oxidoreductase (FRDOr), EC 1.18.1.2
   Reduced ferredoxin + NADP+ ⇌ Oxidized ferredoxin + H+ + NADPH  (cytosol)
   Genes: B312_RS0102580 or B312_RS0118305

10. hydrogenase (ubiquinone-8: 2 protons), periplasmatic (HYD1pp)
   Hydrogen [cytosol] + 2 H+ [cytosol] + Ubiquinone-8 [cytosol] → 2 H+ [periplasm] + Ubiquinol-8 [cytosol]

11. NADH dehydrogenase (ubiquinone-8 ) (NADH5), EC 1.6.5.3
   H+ + NADH + Ubiquinone-8 → NAD+ + Ubiquinol-8  (cytosol)
   Genes: B312_RS0109330

12. NADH dehydrogenase (ubiquinone-8 & 3.5 protons), periplasmatic (NADH6pp)
   4.5 H+ [cytosol] + NADH [cytosol] + Ubiquinone-8 [cytosol] → 3.5 H+ [periplasm] + NAD+ [cytosol] + Ubiquinol-8 [cytosol]

13. NADH dehydrogenase (demethylmenaquinone-8 & 0 protons) (NADH9), EC 1.6.5.3
   2-Demethylmenaquinone 8 + H+ + NADH → 2-Demethylmenaquinol 8 + NAD+  (cytosol)
   Genes: B312_RS0109330

14. nitrite Reductase (NADH) (NTRIR2x), EC 1.7.1.15
   5 H+ + 3 NADH + Nitrite → 2 H2O + 3 NAD+ + Ammonium  (cytosol)
   Genes: 1210907.3.246_49.peg or 1210907.3.247_49.peg

15. Nitrite reductase (NADP) (NTRIR2y), EC 1.7.1.4
   5 H+ + 3 NADPH + Nitrite → 2 H2O + 3 NADP+ + Ammonium  (cytosol)
   Genes: 1210907.3.246_49.peg or 1210907.3.247_49.peg

16. Cytochrome oxidase, proton pump (Menaquinol), periplasmatic (CYOmqpp)
   4 H+ [cytosol] + Menaquinol 8 [cytosol] + 0.5 O2 [cytosol] → H2O [cytosol] + 4 H+ [periplasm] + Menaquinone 8 [cytosol]

17. NADH dehydrogenase (menaquinone-8 & 0 protons) (NADH10), EC 1.6.5.3
   H+ + Menaquinone 8 + NADH → Menaquinol 8 + NAD+  (cytosol)
   Genes: B312_RS0109330

18. cytochrome oxidase bd (menaquinol-8: 2 protons), periplasmatic (CYTBD2pp)
   2 H+ [cytosol] + Menaquinol 8 [cytosol] + 0.5 O2 [cytosol] → H2O [cytosol] + 2 H+ [periplasm] + Menaquinone 8 [cytosol]

19. bio1
   0.0030965 10-Formyltetrahydrofolate + 0.0030965 2-Demethylmenaquinone 8 + 0.0030965 5-Methyltetrahydrofolate + 0.0030965 acyl carrier protein + 0.025011 Peptidoglycan polymer (n subunits) + 0.0030965 Adenosylcobalamin + 0.42793 L-alanine + 0.0030965 S-Adenosyl-L-methionine + 0.2467 L-arginine + 0.20083 L-asparagine + 0.20083 L-aspartate + 40.1102 ATP + 0.0030965 calcium(2+) + 0.0030965 Chloride + 0.010648 cardiolipin (tetraoctadecanoyl, n-C18:0) + 0.010648 cardiolipin (14-methyl-hexadecanoyl, anteiso-C17) + 0.010648 cardiolipin (15-methyl-hexadecanoyl, iso-C17) + 0.0030965 CoA + 0.0030965 Co2+ + 0.025011 core oligosaccharide lipid A + 0.084104 CTP + 0.0030965 Cu2+ + 0.076147 L-cysteine + 0.019579 dATP + 0.012465 dCTP + 0.012465 dGTP + DNA replication + 0.02504 dTDP-L-rhamnose + 0.019579 dTTP + 0.0030965 FAD + 0.0030965 Fe2+ + 0.0030965 Fe3+ + 0.21909 L-glutamine + 0.21909 L-glutamate + 0.50987 Glycine + 0.0030965 Reduced glutathione + 0.13541 GTP + 35.5403 H2O + 0.079264 L-histidine + 0.2418 L-isoleucine + 0.0030965 potassium + 0.02504 KDO(2)-lipid IV(A) with laurate + 0.37539 L-leucine + 0.28544 L-lysine + 0.1278 L-methionine + 0.0030965 magnesium + 0.0030965 Mn2+ + 0.0030965 Menaquinone 8 + 0.0030965 NAD+ + 0.0030965 NADP+ + 0.010648 phosphatidylethanolamine (dioctadecanoyl, n-C18:0) + 0.010648 Phosphatidylethanolamine (14-methyl-hexadecanoyl, anteiso-C17) + 0.010648 Phosphatidylethanolamine (15-methyl-hexadecanoyl, iso-C17) + 0.010648 Phosphatidylglycerol (dioctadecanoyl, n-C18:0) + 0.010648 Phosphatidylglycerol (14-methyl-hexadecanoyl, anteiso-C17) + 0.010648 Phosphatidylglycerol (15-methyl-hexadecanoyl, iso-C17) + 0.15452 L-phenylalanine + 0.0030965 Protoheme + 0.18435 L-proline + Protein biosynthesis + 0.0030965 Putrescine + 0.0030965 Pyridoxal 5-phosphate + 0.0030965 Ubiquinone-8 + 0.0030965 Riboflavin + RNA transcription + 0.17946 L-serine + 0.0030965 Siroheme + 0.0030965 sulfate + 0.0030965 Spermidine + 0.0030965 5,6,7,8-Tetrahydrofolate + 0.0030965 Thiamine diphosphate + 0.21107 L-threonine + 0.047202 L-tryptophan + 0.12068 L-tyrosine + 0.025011 Undecaprenyl diphosphate + 0.090832 UTP + 0.35223 L-valine + 0.0030965 Zinc → 0.025011 Peptidoglycan polymer (n-1 subunits) + 40 ADP + 0.0030965 apoprotein + Produced biomass + 0.0030965 Cobinamide + 0.0030965 5,6-Dimethylbenzimidazole + 40 H+ + 39.9969 phosphate + 0.48461 Diphosphate  (cytosol)